One subsystem of KBase model GCF_001584185.1, a genome-scale metabolic model of Collimonas pratensis: 35 reactions and 28 genes.
The model file names no subsystems; reactions are grouped by the subsystem or pathway that their identifiers have in BiGG, VMH, KEGG or MetaCyc, so a group may be only a fragment of its pathway.

1. Butyryl-[acyl-carrier protein]:malonyl-CoA C-acyltransferase(decarboxylating, oxoacyl- and enoyl-reducing and thioester-hydrolysing), EC 1.3.1.10
   NADPH + 2 H+ + But-2-enoyl-[acyl-carrier protein] -> NADP + Butyryl-ACP  (cytosol)
   Genes: CPter91_RS12840

2. butyryl-[acyl-carrier protein]:malonyl-[acyl-carrier-protein] C-acyltransferase (decarboxylating), EC 2.3.1.179, 2.3.1.180, 2.3.1.41
   Butyryl-ACP + Malonyl-acyl-carrierprotein- -> CO2 + 3-Oxohexanoyl-[acp] + ACP  (cytosol)
   Genes: CPter91_RS07825 and CPter91_RS13740 and CPter91_RS07805

3. (3R)-3-Hydroxyhexanoyl-[acyl-carrier-protein]:NADP+ oxidoreductase, EC 1.1.1.100, 2.3.1.85, 2.3.1.86
   NADP + D-3-Hydroxyhexanoyl-[acp] <-> NADPH + 3-Oxohexanoyl-[acp]  (cytosol)
   Genes: CPter91_RS21895 and CPter91_RS03680 and CPter91_RS07815 and CPter91_RS13440 and CPter91_RS01330 and CPter91_RS15260 and CPter91_RS13460 and CPter91_RS12490

4. [Acyl-carrier-protein] acetyltransferase
   CoA + H+ + hexadecanoyl-acp <-> Palmitoyl-CoA + ACP  (cytosol)
   Genes: CPter91_RS10280 and CPter91_RS07810 and CPter91_RS24280 and CPter91_RS07200

5. Malonyl-CoA:[acyl-carrier-protein] S-malonyltransferase, EC 2.3.1.39, 2.3.1.85, 2.3.1.86
   H+ + Malonyl-CoA + ACP <-> CoA + Malonyl-acyl-carrierprotein-  (cytosol)
   Genes: CPter91_RS10280 and CPter91_RS07810 and CPter91_RS24280 and CPter91_RS07200

6. hexanoyl-[acyl-carrier protein]:malonyl-[acyl-carrier-protein] C-acyltransferase (decarboxylating), EC 2.3.1.179, 2.3.1.180, 2.3.1.41
   H+ + Hexanoyl-ACP + Malonyl-acyl-carrierprotein- -> CO2 + 3-oxooctanoyl-acp + ACP  (cytosol)
   Genes: CPter91_RS07825 and CPter91_RS13740 and CPter91_RS07805

7. (3R)-3-Hydroxyoctanoyl-[acyl-carrier-protein]:NADP+ oxidoreductase, EC 1.1.1.100, 2.3.1.85, 2.3.1.86
   NADP + (R)-3-Hydroxyoctanoyl-[acyl-carrier protein] <-> NADPH + H+ + 3-oxooctanoyl-acp  (cytosol)
   Genes: CPter91_RS21895 and CPter91_RS03680 and CPter91_RS07815 and CPter91_RS13440 and CPter91_RS01330 and CPter91_RS15260 and CPter91_RS13460 and CPter91_RS12490

8. acetyl-CoA:[acyl-carrier-protein] S-acetyltransferase, EC 2.3.1.179, 2.3.1.180, 2.3.1.38
   Acetyl-CoA + ACP <-> CoA + Acetyl-ACP  (cytosol)
   Genes: CPter91_RS07825 and CPter91_RS13740 and CPter91_RS07805

9. Acyl-[acyl-carrier-protein]:malonyl-[acyl-carrier-protein] C-acyltransferase (decarboxylating), EC 2.3.1.179, 2.3.1.180, 2.3.1.41
   Malonyl-acyl-carrierprotein- + Acetyl-ACP -> CO2 + Acetoacetyl-ACP + ACP  (cytosol)
   Genes: CPter91_RS07825 and CPter91_RS13740 and CPter91_RS07805

10. (3R)-3-Hydroxybutanoyl-[acyl-carrier protein]:NADP+ oxidoreductase, EC 1.1.1.100, 2.3.1.85, 2.3.1.86
   NADP + (R)-3-Hydroxybutanoyl-[acyl-carrier protein] <-> NADPH + Acetoacetyl-ACP  (cytosol)
   Genes: CPter91_RS21895 and CPter91_RS03680 and CPter91_RS07815 and CPter91_RS13440 and CPter91_RS01330 and CPter91_RS15260 and CPter91_RS13460 and CPter91_RS12490

11. Decanoyl-[acyl-carrier protein]:malonyl-[acyl-carrier-protein] C-acyltransferase (decarboxylating), EC 2.3.1.179, 2.3.1.180, 2.3.1.41
   Decanoyl-ACP + Malonyl-acyl-carrierprotein- -> CO2 + 3-oxododecanoyl-acp + ACP  (cytosol)
   Genes: CPter91_RS07825 and CPter91_RS13740 and CPter91_RS07805

12. (3R)-3-Hydroxydodecanoyl-[acyl-carrier-protein]:NADP+ oxidoreductase, EC 1.1.1.100, 2.3.1.85, 2.3.1.86
   NADP + D-3-Hydroxydodecanoyl-[acp] <-> NADPH + 3-oxododecanoyl-acp  (cytosol)
   Genes: CPter91_RS21895 and CPter91_RS03680 and CPter91_RS07815 and CPter91_RS13440 and CPter91_RS01330 and CPter91_RS15260 and CPter91_RS13460 and CPter91_RS12490

13. dodecanoyl-[acyl-carrier-protein]:malonyl-[acyl-carrier-protein] C-acyltransferase (decarboxylating), EC 2.3.1.179, 2.3.1.180, 2.3.1.41
   Dodecanoyl-ACP + Malonyl-acyl-carrierprotein- -> CO2 + 3-oxotetradecanoyl-acp + ACP  (cytosol)
   Genes: CPter91_RS07825 and CPter91_RS13740 and CPter91_RS07805

14. (3R)-3-Hydroxytetradecanoyl-[acyl-carrier-protein]:NADP+ oxidoreductase, EC 1.1.1.100, 2.3.1.85, 2.3.1.86
   NADP + HMA <-> NADPH + 3-oxotetradecanoyl-acp  (cytosol)
   Genes: CPter91_RS21895 and CPter91_RS03680 and CPter91_RS07815 and CPter91_RS13440 and CPter91_RS01330 and CPter91_RS15260 and CPter91_RS13460 and CPter91_RS12490

15. Tetradecanoyl-[acyl-carrier protein]:malonyl-[acyl-carrier-protein] C-acyltransferase (decarboxylating), EC 2.3.1.179, 2.3.1.180, 2.3.1.41
   Myristoyl-ACP + Malonyl-acyl-carrierprotein- -> CO2 + 3-oxohexadecanoyl-acp + ACP  (cytosol)
   Genes: CPter91_RS07825 and CPter91_RS13740 and CPter91_RS07805

16. (3R)-3-Hydroxypalmitoyl-[acyl-carrier-protein]:NADP+ oxidoreductase, EC 1.1.1.100, 2.3.1.85, 2.3.1.86
   NADP + R-3-hydroxypalmitoyl-acyl-carrierprotein- <-> NADPH + 3-oxohexadecanoyl-acp  (cytosol)
   Genes: CPter91_RS21895 and CPter91_RS03680 and CPter91_RS07815 and CPter91_RS13440 and CPter91_RS01330 and CPter91_RS15260 and CPter91_RS13460 and CPter91_RS12490

17. Octanoyl-[acyl-carrier protein]:malonyl-[acyl-carrier-protein] C-acyltransferase (decarboxylating), EC 2.3.1.179, 2.3.1.180, 2.3.1.41
   Octanoyl-ACP + Malonyl-acyl-carrierprotein- -> CO2 + 3-oxodecanoyl-acp + ACP  (cytosol)
   Genes: CPter91_RS07825 and CPter91_RS13740 and CPter91_RS07805

18. (3R)-3-Hydroxydecanoyl-[acyl-carrier-protein]:NADP+ oxidoreductase, EC 1.1.1.100, 2.3.1.85, 2.3.1.86
   NADP + (R)-3-Hydroxydecanoyl-[acyl-carrier protein] <-> NADPH + H+ + 3-oxodecanoyl-acp  (cytosol)
   Genes: CPter91_RS21895 and CPter91_RS03680 and CPter91_RS07815 and CPter91_RS13440 and CPter91_RS01330 and CPter91_RS15260 and CPter91_RS13460 and CPter91_RS12490

19. biotin-carboxyl-carrier-protein:carbon-dioxide ligase (ADP-forming), EC 6.3.4.14
   ATP + H2CO3 + Holo-[carboxylase] <-> ADP + Phosphate + H+ + Carboxybiotin-carboxyl-carrier protein  (cytosol)
   Genes: CPter91_RS04215 and CPter91_RS04220

20. Dodecanoyl-[acyl-carrier protein]:malonyl-CoA C-acyltransferase(decarboxylating, oxoacyl- and enoyl-reducing), EC 1.3.1.9, 2.3.1.86
   NADH + 2 H+ + (2E)-Dodecenoyl-[acp] -> NAD + Dodecanoyl-ACP  (cytosol)
   Genes: CPter91_RS16210

21. Tetradecanoyl-[acyl-carrier protein]:malonyl-CoA C-acyltransferase(decarboxylating, oxoacyl- and enoyl-reducing and thioester-hydrolysing), EC 1.3.1.10, 2.3.1.85
   NADPH + 2 H+ + (2E)-Tetradecenoyl-[acp] -> NADP + Myristoyl-ACP  (cytosol)
   Genes: CPter91_RS12840

22. Decanoyl-[acyl-carrier protein]:malonyl-CoA C-acyltransferase(decarboxylating, oxoacyl- and enoyl-reducing), EC 1.3.1.9, 2.3.1.86
   NADH + 2 H+ + (2E)-Decenoyl-[acp] -> NAD + Decanoyl-ACP  (cytosol)
   Genes: CPter91_RS16210

23. Decanoyl-[acyl-carrier protein]:malonyl-CoA C-acyltransferase(decarboxylating, oxoacyl- and enoyl-reducing and thioester-hydrolysing), EC 1.3.1.10, 2.3.1.85
   NADPH + 2 H+ + (2E)-Decenoyl-[acp] -> NADP + Decanoyl-ACP  (cytosol)
   Genes: CPter91_RS12840

24. Butyryl-[acyl-carrier protein]:malonyl-CoA C-acyltransferase(decarboxylating, oxoacyl- and enoyl-reducing), EC 1.3.1.9, 2.3.1.86
   NADH + 2 H+ + But-2-enoyl-[acyl-carrier protein] -> NAD + Butyryl-ACP  (cytosol)
   Genes: CPter91_RS16210

25. rxn07579, EC 1.3.1.-, 1.3.1.9
   NADH + H+ + (2E)-Octadecenoyl-[acp] <-> NAD + Stearoyl-[acyl-carrier protein]  (cytosol)
   Genes: CPter91_RS16210

26. fatty-acid--CoA ligase (hexadecenoate), peroxisomal
   ATP + CoA + hexadecenoate -> PPi + AMP + Hexadecenoyl-CoA  (cytosol)
   Genes: CPter91_RS04905 and CPter91_RS24275 and CPter91_RS12030 and CPter91_RS22790 and CPter91_RS24510 and CPter91_RS12070 and CPter91_RS11635 and CPter91_RS22795 and CPter91_RS17865

27. Hexanoyl-[acyl-carrier protein]:oxoacyl- and enoyl-reducing and thioester-hydrolysing), EC 1.3.1.10, 1.3.1.39, 2.3.1.85
   NADPH + H+ + (2E)-Hexenoyl-[acp] -> NADP + Hexanoyl-ACP  (cytosol)
   Genes: CPter91_RS12840

28. Octanoyl-[acyl-carrier protein]:malonyl-CoA C-acyltransferase(decarboxylating, oxoacyl- and enoyl-reducing), EC 1.3.1.9, 2.3.1.86
   NADH + H+ + (2E)-Octenoyl-[acp] -> NAD + Octanoyl-ACP  (cytosol)
   Genes: CPter91_RS16210

29. Palmitate:CoA ligase (AMP-forming), EC 6.2.1.3
   ATP + CoA + Palmitate -> PPi + AMP + H+ + Palmitoyl-CoA  (cytosol)
   Genes: CPter91_RS24275 and CPter91_RS04905 and CPter91_RS12030 and CPter91_RS24510 and CPter91_RS22790 and CPter91_RS12070 and CPter91_RS11635 and CPter91_RS22795 and CPter91_RS17865

30. Hexadecanoyl-[acyl-carrier protein:malonyl-CoA C-acyltransferase(decarboxylating, oxoacyl- and enoyl-reducing and thioester-hydrolysing), EC 1.3.1.10, 2.3.1.85
   NADPH + H+ + (2E)-Hexadecenoyl-[acp] -> NADP + hexadecanoyl-acp  (cytosol)
   Genes: CPter91_RS12840

31. Dodecanoyl-[acyl-carrier protein]: malonyl-CoA C-acyltransferase(decarboxylating, oxoacyl- and enoyl-reducing and thioester-hydrolysing), EC 1.3.1.10, 1.3.1.39, 2.3.1.85
   NADPH + 2 H+ + (2E)-Dodecenoyl-[acp] -> NADP + Dodecanoyl-ACP  (cytosol)
   Genes: CPter91_RS12840

32. Hexadecanoyl-[acyl-carrier protein]:malonyl-CoA C-acyltransferase(decarboxylating, oxoacyl- and enoyl-reducing), EC 1.3.1.9, 2.3.1.86
   NADH + H+ + (2E)-Hexadecenoyl-[acp] -> NAD + hexadecanoyl-acp  (cytosol)
   Genes: CPter91_RS16210

33. Tetradecanoyl-[acyl-carrier protein]:malonyl-CoA C-acyltransferase(decarboxylating, oxoacyl- and enoyl-reducing), EC 1.3.1.9, 2.3.1.86
   NADH + 2 H+ + (2E)-Tetradecenoyl-[acp] -> NAD + Myristoyl-ACP  (cytosol)
   Genes: CPter91_RS16210

34. Octanoyl-[acyl-carrier protein]:malonyl-CoA C-acyltransferase(decarboxylating, oxoacyl- and enoyl-reducing and thioester-hydrolysing), EC 1.3.1.10, 1.3.1.39, 2.3.1.85
   NADPH + H+ + (2E)-Octenoyl-[acp] -> NADP + Octanoyl-ACP  (cytosol)
   Genes: CPter91_RS12840

35. Hexanoyl-[acyl-carrier protein]:malonyl-CoA C-acyltransferase(decarboxylating, oxoacyl- and enoyl-reducing), EC 1.3.1.9, 2.3.1.86
   NADH + H+ + (2E)-Hexenoyl-[acp] -> NAD + Hexanoyl-ACP  (cytosol)
   Genes: CPter91_RS16210

Subsystem: Fatty acid biosynthesis